AGORA2 Pseudomonas putida KT2440: Ubiquinone and other terpenoid-quinone biosynthesis
Organism: Pseudomonas putida KT2440
19 reactions and 7 genes.
Reactions are grouped by the subsystem they have in other AGORA2 strains.

1. S-adenosylmethione:2-demthylmenaquinone methyltransferase (menaquinone 8)
   2-Demethylmenaquinone 8 + S-Adenosyl-L-methionine ⇌ S-Adenosyl-L-homocysteine + H+ + Menaquinone 8  (cytoplasm)
   Genes: 160488.4.5352.peg

2. 3-demethylubiquinone-9 3-o-methyltransferase, EC 2.1.1.64
   S-Adenosyl-L-methionine + 2-Octaprenyl-3-methyl-5-hydroxy-6-methoxy-1,4-benzoquinone ⇌ S-Adenosyl-L-homocysteine + Ubiquinone-8  (cytoplasm)
   Genes: 160488.4.1860_11.peg or 160488.4.1860_11.peg

3. Chorismate pyruvate lyase, EC 4.1.3.40
   chorismate → 4-hydroxybenzoate + Pyruvate  (cytoplasm)
   Genes: 160488.4.5669_1.peg

4. Hydroxybenzoate octaprenyltransferase, EC 2.5.1.39
   4-hydroxybenzoate + all-trans-Octaprenyl diphosphate → 3-Octaprenyl-4-hydroxybenzoate + Diphosphate  (cytoplasm)
   Genes: 160488.4.5670_4.peg

5. Octaprenyl-hydroxybenzoate decarboxylase, EC 4.1.1.-
   3-Octaprenyl-4-hydroxybenzoate + H+ → 2-Octaprenylphenol + CO2  (cytoplasm)
   Genes: PP_5213 or PP_0548

6. 2-Octaprenylphenol hydroxylase (anaerobic)
   2-Octaprenylphenol + 2 ATP + 3 H2O + NAD+ → 2-Octaprenyl-6-hydroxyphenol + 2 ADP + 3 H+ + NADH + 2 phosphate  (cytoplasm)

7. 2-octaprenyl-6-hydroxyphenol methylase, EC 2.1.1.222, 2.1.1.64
   2-Octaprenyl-6-hydroxyphenol + S-Adenosyl-L-methionine → 2-Octaprenyl-6-methoxyphenol + S-Adenosyl-L-homocysteine + H+  (cytoplasm)
   Genes: 160488.4.1860_11.peg or 160488.4.1860_11.peg

8. 2-octaprenyl-6-methoxyphenol hydroxylase, EC 1.14.13.-
   2-Octaprenyl-6-methoxyphenol + O2 → 2-Octaprenyl-6-methoxy-1,4-benzoquinone + H2O  (cytoplasm)
   Genes: 160488.4.5547.peg

9. 2-octaprenyl-6-methoxyphenol hydroxylase (anaerobic), EC 1.14.13.-
   2-Octaprenyl-6-methoxyphenol + 2 ATP + 3 H2O + NAD+ → 2-Octaprenyl-6-methoxy-1,4-benzoquinol + 2 ADP + 3 H+ + NADH + 2 phosphate  (cytoplasm)

10. 2-Octaprenyl-6-methoxy-benzoquinol methylase, EC 2.1.1.201
   2-Octaprenyl-6-methoxy-1,4-benzoquinol + S-Adenosyl-L-methionine → 2-Octaprenyl-3-methyl-6-methoxy- 1,4-benzoquinol + S-Adenosyl-L-homocysteine + H+  (cytoplasm)

11. 2-Octaprenyl-3-methyl-6-methoxy-1,4-benzoquinol hydroxylase (anaerobic), EC 1.14.13.-
   2-Octaprenyl-3-methyl-6-methoxy- 1,4-benzoquinol + 2 ATP + 3 H2O + NAD+ → 2-Octaprenyl-3-methyl-5-hydroxy-6-methoxy-1,4-benzoquinol + 2 ADP + 3 H+ + NADH + 2 phosphate  (cytoplasm)

12. 3-Dimethylubiquinonol 3-methyltransferase, EC 2.1.1.64
   2-Octaprenyl-3-methyl-5-hydroxy-6-methoxy-1,4-benzoquinol + S-Adenosyl-L-methionine → S-Adenosyl-L-homocysteine + H+ + Ubiquinol-8  (cytoplasm)

13. 2 succinyl 6 hydroxy 2 4 cyclohexadiene 1 carboxylate synthase, EC 4.2.99.20, 2.2.1.9
   2-Oxoglutarate + H+ + Isochorismate ⇌ 2-Succinyl-6-hydroxy-2,4-cyclohexadiene-1-carboxylate + CO2 + Pyruvate  (cytoplasm)

14. O-succinylbenzoate-CoA synthase, EC 4.2.1.-
   2-Succinyl-6-hydroxy-2,4-cyclohexadiene-1-carboxylate → H2O + o-Succinylbenzoate  (cytoplasm)

15. o-succinylbenzoate-CoA ligase, EC 6.2.1.26
   ATP + CoA + o-Succinylbenzoate → AMP + Diphosphate + O-Succinylbenzoyl-CoA  (cytoplasm)

16. naphthoate synthase, EC 4.1.3.36
   O-Succinylbenzoyl-CoA → CoA + 1,4-Dihydroxy-2-naphthoate  (cytoplasm)

17. 1,4-dihydroxy-2-naphthoate octaprenyltransferase, EC 2.5.1.74
   1,4-Dihydroxy-2-naphthoate + H+ + all-trans-Octaprenyl diphosphate → 2-Demethylmenaquinol 8 + CO2 + Diphosphate  (cytoplasm)

18. S-adenosylmethione:2-demthylmenaquinole methyltransferase (menaquinone 8), EC 2.1.1.163
   2-Demethylmenaquinol 8 + S-Adenosyl-L-methionine → S-Adenosyl-L-homocysteine + H+ + Menaquinol 8  (cytoplasm)

19. isochorismate synthase, EC 5.4.99.6
   chorismate ⇌ Isochorismate  (cytoplasm)

Genes: 160488.4.5547.peg, 160488.4.5352.peg, 160488.4.5669_1.peg, 160488.4.1860_11.peg, 160488.4.5670_4.peg, PP_5213, PP_0548